One subsystem of YL58 (AGStecher/OMM12-Resource), a genome-scale metabolic model of Blautia producta: 30 reactions and 6 genes.

1. L-Tryptophan:2-oxoglutarate aminotransferase, EC 2.6.1.1, 2.6.1.57, 2.6.1.27
   2-Oxoglutarate + L-Tryptophan <-> L-Glutamate + Indolepyruvate  (cytosol)
   Genes: QQQ92726_1
   KEGG R00684; MetaNetX MNXR104947

2. L-Phenylalanine:2-oxoglutarate aminotransferase, EC 2.6.1.1, 2.6.1.57, 2.6.1.27
   2-Oxoglutarate + L-Phenylalanine <-> L-Glutamate + Phenylpyruvate  (cytosol)
   Genes: QQQ92726_1
   MetaNetX MNXR102631

3. 5-Hydroxy-L-tryptophan:2-oxoglutarate aminotransferase, EC 2.6.1.1, 2.6.1.57, 2.6.1.27
   2-Oxoglutarate + 5-Hydroxy-L-tryptophan <-> L-Glutamate + 5-Hydroxyindolepyruvate  (cytosol)
   Genes: QQQ92726_1
   MetaNetX MNXR107675

4. Phenyllactate:NAD+ oxidoreductase, EC 1.1.1.110, 1.1.1.222
   NAD + PLCT <-> H+ + NADH + Phenylpyruvate  (cytosol)
   Genes: QQQ92625_1
   MetaNetX MNXR106955

5. Phenyllactate:NADP+ oxidoreductase, EC 1.1.1.110, 1.1.1.222
   NADP + PLCT <-> H+ + NADPH + Phenylpyruvate  (cytosol)
   Genes: QQQ92625_1
   MetaNetX MNXR106956

6. Indolelactate:NAD+ oxidoreductase, EC 1.1.1.110, 1.1.1.222
   NAD + Indolelactate <-> H+ + NADH + Indolepyruvate  (cytosol)
   Genes: QQQ92625_1
   KEGG R01971; MetaNetX MNXR107253

7. Tryptamine:oxygen oxidoreductase(deaminating)(flavin-containing), EC 1.4.3.4, 1.4.3.9
   H2O + O2 + Tryptamine -> H2O2 + NH3 + Indoleacetaldehyde  (cytosol)
   Genes: QQQ92255_1
   KEGG R02173; MetaNetX MNXR104952

8. Tyramine:oxygen oxidoreductase(deaminating)(flavin-containing), EC 1.4.3.4, 1.4.3.9
   H2O + O2 + Tyramine -> H2O2 + NH3 + 4-Hydroxyphenylacetaldehyde  (cytosol)
   Genes: QQQ92255_1
   KEGG R02382; MetaNetX MNXR104996

9. Aminoacetone:oxygen oxidoreductase(deaminating)(flavin-containing), EC 1.4.3.4, 1.4.3.9
   H2O + O2 + Aminoacetone -> H2O2 + NH3 + 2-Oxopropanal  (cytosol)
   Genes: QQQ92255_1
   KEGG R02529; MetaNetX MNXR95149

10. 4-[(1R)-2-Amino-1-hydroxyethyl]-1,2-benzenediol:oxygen oxidoreductase(deaminating)(flavin-containing), EC 1.4.3.4, 1.4.3.9
   H2O + O2 + Arterenol -> H2O2 + NH3 + 3,4-Dihydroxymandelaldehyde  (cytosol)
   Genes: QQQ92255_1
   KEGG R02532; MetaNetX MNXR94988

11. Phenethylamine:oxygen oxidoreductase (deaminating), EC 1.4.3.4, 1.4.3.9
   H2O + O2 + Phenethylamine -> H2O2 + NH3 + alpha-Tolualdehyde  (cytosol)
   Genes: QQQ92255_1
   KEGG R02613; MetaNetX MNXR102461

12. Phenylacetaldehyde:NAD+ oxidoreductase, EC 1.2.1.5
   H2O + NAD + alpha-Tolualdehyde <-> H+ + NADH + PACT  (cytosol)
   Genes: QQQ94016_1
   KEGG R02536; MetaNetX MNXR95743

13. Phenylacetate:CoA ligase, EC 6.2.1.30, 6.2.1.21
   ATP + CoA + PACT -> PPi + 2 H+ + AMP + Phenylacetyl-CoA  (cytosol)
   Genes: QQQ92455_1 or QQQ94741_1
   KEGG R02539; MetaNetX MNXR102315

14. 5-Hydroxytryptamine:oxygen oxidoreductase(deaminating)(flavin-containing), EC 1.4.3.4, 1.4.3.9
   H2O + O2 + Serotonin -> H2O2 + NH3 + 5-Hydroxyindoleacetaldehyde  (cytosol)
   Genes: QQQ92255_1
   KEGG R02908; MetaNetX MNXR95082

15. 4-[(1R)-1-Hydroxy-2-(methylamino)ethyl]-1,2-benzenediol:oxygen oxidoreductase(deaminating)(flavin-containing), EC 1.4.3.4, 1.4.3.9
   H2O + O2 + L-Adrenaline -> H2O2 + Methanamine + 3,4-Dihydroxymandelaldehyde  (cytosol)
   Genes: QQQ92255_1
   KEGG R02919; MetaNetX MNXR107825

16. 4-hydroxyphenyllactate:NAD+ oxidoreductase, EC 1.1.1.110, 1.1.1.222
   NAD + HPL <-> H+ + NADH + p-hydroxyphenylpyruvate  (cytosol)
   Genes: QQQ92625_1
   KEGG R03336; MetaNetX MNXR94842

17. (R)-3-(4-hydroxyphenyl)lactate:NAD+ 2-oxidoreductase, EC 1.1.1.110, 1.1.1.222
   NAD + (R)-3-(4-Hydroxyphenyl)lactate <-> H+ + NADH + p-hydroxyphenylpyruvate  (cytosol)
   Genes: QQQ92625_1
   KEGG R03337; MetaNetX MNXR108103

18. 4-Hydroxyphenyllactate:NADP+ oxidoreductase, EC 1.1.1.110, 1.1.1.222
   NADP + HPL <-> H+ + NADPH + p-hydroxyphenylpyruvate  (cytosol)
   Genes: QQQ92625_1
   KEGG R03338; MetaNetX MNXR108104

19. (R)-3-(4-hydroxyphenyl)lactate:NADP+ 2-oxidoreductase, EC 1.1.1.110, 1.1.1.222
   NADP + (R)-3-(4-Hydroxyphenyl)lactate <-> H+ + NADPH + p-hydroxyphenylpyruvate  (cytosol)
   Genes: QQQ92625_1
   KEGG R03339; MetaNetX MNXR108105

20. N-Acetylputrescine:oxygen oxidoreductase(deaminating)(flavin-containing), EC 1.4.3.4, 1.4.3.9
   H2O + O2 + N-Acetylputrescine -> H2O2 + NH3 + N4-Acetylaminobutanal  (cytosol)
   Genes: QQQ92255_1
   KEGG R04025; MetaNetX MNXR95900

21. 4-(2-Aminoethyl)-1,2-benzenediol:oxygen oxidoreductase(deaminating)(flavin-containing), EC 1.4.3.4, 1.4.3.9
   H2O + O2 + Dopamine -> H2O2 + NH3 + Protocatechuatealdehyde  (cytosol)
   Genes: QQQ92255_1
   KEGG R04300; MetaNetX MNXR94989

22. N-Methylhistamine:oxygen oxidoreductase (deaminating) (copper-containing), EC 1.4.3.4, 1.4.3.9
   H2O + O2 + 3-Methylhistamine -> H2O2 + NH3 + Methylimidazoleacetaldehyde  (cytosol)
   Genes: QQQ92255_1
   KEGG R04674; MetaNetX MNXR109037

23. 3-Methoxytyramine:oxygen oxidoreductase (deaminating) (copper-containing), EC 1.4.3.4, 1.4.3.9
   H2O + O2 + 3-Methoxytyramine -> H2O2 + NH3 + 3-Methoxy-4-hydroxyphenylacetaldehyde  (cytosol)
   Genes: QQQ92255_1
   KEGG R04890; MetaNetX MNXR94931

24. L-Normetanephrine:oxygen oxidoreductase (deaminating) (copper-containing), EC 1.4.3.4, 1.4.3.9
   H2O + O2 + L-Normetanephrine -> H2O2 + NH3 + 3-Methoxy-4-hydroxyphenylglycolaldehyde  (cytosol)
   Genes: QQQ92255_1
   KEGG R04893; MetaNetX MNXR109198

25. L-Metanephrine:oxygen oxidoreductase (deaminating) (flavin-containing), EC 1.4.3.4, 1.4.3.9
   H2O + O2 + L-Metanephrine -> H2O2 + Methanamine + 3-Methoxy-4-hydroxyphenylglycolaldehyde  (cytosol)
   Genes: QQQ92255_1
   KEGG R04894; MetaNetX MNXR109199

26. 3-Hydroxykynurenamine:oxygen oxidoreductase(deaminating)(flavin-containing), EC 1.4.3.4, 1.4.3.9
   O2 + 3-Hydroxykynurenamine -> H2O2 + NH3 + Quinoline-4,8-diol  (cytosol)
   Genes: QQQ92255_1
   KEGG R04907; MetaNetX MNXR94907

27. 5-Hydroxykynurenamine:oxygen oxidoreductase(deaminating)(flavin-containing), EC 1.4.3.4, 1.4.3.9
   O2 + 5-Hydroxykynurenamine -> H2O2 + NH3 + Quinoline-4,6-diol  (cytosol)
   Genes: QQQ92255_1

28. didemethylcitalopram:oxygen oxidoreductase(deaminating)(flavin-containing), EC 1.4.3.4, 1.4.3.9
   H2O + O2 + Didemethylcitalopram -> H2O2 + NH3 + Citalopram aldehyde  (cytosol)
   Genes: QQQ92255_1
   KEGG R08348; MetaNetX MNXR97217

29. Citalopram:oxygen oxidoreductase(deaminating)(flavin-containing), EC 1.4.3.4, 1.4.3.9
   H2O + O2 + Citalopram -> H2O2 + (CH3)2NH + Citalopram aldehyde  (cytosol)
   Genes: QQQ92255_1
   KEGG R08346; MetaNetX MNXR111897

30. Demethylcitalopram:oxygen oxidoreductase(deaminating)(flavin-containing), EC 1.4.3.4, 1.4.3.9
   H2O + O2 + Demethylcitalopram -> H2O2 + Methanamine + Citalopram aldehyde  (cytosol)
   Genes: QQQ92255_1
   KEGG R08347; MetaNetX MNXR111898

Subsystem: L-phenylalanine degradation IV (mammalian, via side chain)